Vitamin B2 metabolism in Enterococcus faecium 9730219 1
Subsystem of AGORA2 Enterococcus faecium 9730219 1, a genome-scale metabolic model of Enterococcus faecium 9730219 1, version 2.01. It holds 4 reactions and 7 genes.

reaction | equation | compartment | EC | gene rule | PMID
FERO: Ferroxidase | 4 Fe2+ + 4 H+ + O2 → 4 Fe3+ + 2 H2O | cytosol | 1.16.3.1 | SG7_RS10960 or SG7_RS13820 or SG7_RS04575 | -
GTPDPK: GTP diphosphokinase | ATP + GTP → AMP + Guanosine 3-diphosphate 5-triphosphate + H+ | cytosol | 2.7.6.5 | (SG7_RS15245 or SG7_RS16575) or SG7_RS15140 | -
RBFK: Riboflavin Kinase | ATP + Riboflavin → ADP + FMN + H+ | cytosol | 2.7.1.26 | 1157429.3.520_17_19.peg | -
FMNAT: FMN Adenylyltransferase | ATP + FMN + H+ → FAD + Diphosphate | cytosol | 2.7.7.2 | 1157429.3.520_17_19.peg | -